One subsystem of AGORA2 Escherichia coli DEC2C, a genome-scale metabolic model of Escherichia coli DEC2C, version 2.01: 10 reactions and 11 genes.

- 2-Oxoglutarate + H+ + NADH <-> 2-hydroxyglutarate + NAD+ in the cytosol. 2-hydroxyglutarate dehydrogenase (EC 1.1.99.2), encoded by WP_001339309.1.
- (S)-3-hydroxybutanoyl-CoA(4-) <-> (R)-3-hydroxybutanoyl-CoA(4-) in the cytosol. (S)-3-Hydroxybutanoyl-coa[c] 3-epimerase (EC 5.1.2.3), encoded by (BF07_RS03990 or BF07_RS11845) or (BF07_RS03990 or BF07_RS11845).
- Acetoacetyl-CoA + Acetate <-> Acetoacetate + Acetyl-CoA in the cytosol. Acetyl-CoA:acetoacetyl-CoA transferase, reversible (EC 2.8.3.8), encoded by (BF07_RS12405 or BF07_RS15900) and (BF07_RS12410 or BF07_RS15900).
- (R)-3-hydroxybutyrate + NAD+ <-> Acetoacetate + H+ + NADH in the cytosol. (R)-3-Hydroxybutanoate:NAD+ oxidoreductase (EC 1.1.1.30), encoded by BF07_RS10045.
- Acetate + Butanoyl-CoA <-> Acetyl-CoA + Butyrate in the cytosol. Acetyl-CoA:butyrate-CoA transferase, reversible (EC 2.8.3.8), encoded by (BF07_RS15900 or BF07_RS12410) and (BF07_RS15900 or BF07_RS12405).
- FAD + glutaryl-CoA(5-) + H+ -> crotonoyl-CoA(4-) + CO2 + FADH2 in the cytosol. glutaryl-CoA dehydrogenase (EC 1.3.8.6), no gene assigned.
- crotonoyl-CoA(4-) + H+ + NADH <-> Butanoyl-CoA + NAD+ in the cytosol. acyl-CoA dehydrogenase (butanoyl-CoA) (EC 1.3.8.1), encoded by BF07_RS23105.
- D-Malate + NAD+ -> CO2 + NADH + Pyruvate in the cytosol. malate decarboxylating oxidoreductase (decarboxylating) (EC 1.1.1.83), encoded by BF07_RS14750 and BF07_RS14750.
- H2O + NAD+ + Succinic semialdehyde <-> 2 H+ + NADH + Succinate in the cytosol. succinate-semialdehyde dehydrogenase (NAD), reversible (EC 1.2.1.16, 1.2.1.24), encoded by BF07_RS16645.
- H2O + NADP+ + Succinic semialdehyde <-> 2 H+ + NADPH + Succinate in the cytosol. succinate-semialdehyde dehydrogenase (NADP), reversible (EC 1.2.1.16), encoded by BF07_RS10420.

Subsystem: Butanoate metabolism